One subsystem of Path2Models BMID000000141330, a genome-scale metabolic model of Aromatoleum aromaticum (strain EbN1): 2 reactions and 5 genes.
The model assigns no subsystems; reactions are grouped by the KEGG pathway of their KEGG reaction, so a group may be only a fragment of its pathway. Arrows are two-way because the pipeline did not curate directions.

- 2-oxoglutarate + L-tyrosine zwitterion <-> 3-(4-hydroxyphenyl)pyruvate + L-glutamate in the intracellular. L-tyrosine:2-oxoglutarate aminotransferase (EC 2.6.1.1, 2.6.1.5, 2.6.1.57, 2.6.1.9), encoded by ebA1297 or ebA5437 or ebA596 or MetaCyc_GJTA_311_MONOMER or MetaCyc_GJTA_3134_MONOMER.
- H(+) + H2O + dioxygen + L-tyrosine zwitterion <-> H(+) + NH4(+) + 3-(4-hydroxyphenyl)pyruvate + hydrogen peroxide in the intracellular. L-Tyrosine:oxygen oxidoreductase (deaminating) (EC 1.4.3.2), encoded by ebA1297 or ebA5437 or ebA596.

Genes: ebA1297, ebA5437, ebA596, MetaCyc_GJTA_311_MONOMER, MetaCyc_GJTA_3134_MONOMER

Subsystem: Isoquinoline alkaloid biosynthesis